Transport, extracellular in Lachnoclostridium nov ERR2221158 (part 2 of 2)
Subsystem of AGORA2 Lachnoclostridium nov ERR2221158, a genome-scale metabolic model of Lachnoclostridium nov ERR2221158, version 2.01. It holds 132 reactions and 191 genes.
Reactions are grouped by the subsystem they have in other AGORA2 strains.

63. Glycine Reversible Transport via Proton Symport (GLYt2r)
   Glycine [extracellular] + H+ [extracellular] ⇌ Glycine [cytoplasm] + H+ [cytoplasm]
   Genes: ERR2221158.contigs.RAST.CDS.487

64. H2O Transport via Diffusion (H2Ot)
   H2O [extracellular] ⇌ H2O [cytoplasm]

65. Heme transport via ABC system (HEMEti), EC 3.6.3.41
   ATP [cytoplasm] + H2O [cytoplasm] + Protoheme [extracellular] → ADP [cytoplasm] + H+ [cytoplasm] + Protoheme [cytoplasm] + phosphate [cytoplasm]

66. hexanesulfonate transport via ABC system (HEXSabc)
   ATP [cytoplasm] + H2O [cytoplasm] + hexanesulfonate [extracellular] → ADP [cytoplasm] + H+ [cytoplasm] + hexanesulfonate [cytoplasm] + phosphate [cytoplasm]
   Genes: unknown gene and ERR2221158.contigs.RAST.CDS.505 and (ERR2221158.contigs.RAST.CDS.497 or ERR2221158.contigs.RAST.CDS.506)

67. Mercury (Hg+2) ABC transporter (HG2abc)
   ATP [cytoplasm] + H2O [cytoplasm] + Hg2+ [cytoplasm] → ADP [cytoplasm] + H+ [cytoplasm] + Hg2+ [extracellular] + phosphate [cytoplasm]
   Genes: ERR2221158.contigs.RAST.CDS.820 or ERR2221158.contigs.RAST.CDS.177 or ERR2221158.contigs.RAST.CDS.599 or ERR2221158.contigs.RAST.CDS.1481 or ERR2221158.contigs.RAST.CDS.2559 or ERR2221158.contigs.RAST.CDS.1483

68. L-histidine transport via ABC system (HISabc), EC 3.6.3.21
   ATP [cytoplasm] + H2O [cytoplasm] + L-histidine [extracellular] → ADP [cytoplasm] + H+ [cytoplasm] + L-histidine [cytoplasm] + phosphate [cytoplasm]
   Genes: ERR2221158.contigs.RAST.CDS.2433

69. L-isoleucine transport via ABC system (ILEabc)
   ATP [cytoplasm] + H2O [cytoplasm] + L-isoleucine [extracellular] → ADP [cytoplasm] + H+ [cytoplasm] + L-isoleucine [cytoplasm] + phosphate [cytoplasm]
   Genes: ERR2221158.contigs.RAST.CDS.2786 or ERR2221158.contigs.RAST.CDS.2790 or ERR2221158.contigs.RAST.CDS.2788 or ERR2221158.contigs.RAST.CDS.2787 or ERR2221158.contigs.RAST.CDS.3115 or ERR2221158.contigs.RAST.CDS.2789

70. L-isoleucine reversible transport via proton symport (ILEt2r)
   H+ [extracellular] + L-isoleucine [extracellular] ⇌ H+ [cytoplasm] + L-isoleucine [cytoplasm]
   Genes: ERR2221158.contigs.RAST.CDS.5068 or ERR2221158.contigs.RAST.CDS.5069

71. Transport of Inosine (Diffusion) (INSt)
   Inosine [extracellular] ⇌ Inosine [cytoplasm]

72. isethionate transport via ABC system (ISETACabc)
   ATP [cytoplasm] + H2O [cytoplasm] + Isethionic acid [extracellular] → ADP [cytoplasm] + H+ [cytoplasm] + Isethionic acid [cytoplasm] + phosphate [cytoplasm]
   Genes: ERR2221158.contigs.RAST.CDS.505 and unknown gene and (ERR2221158.contigs.RAST.CDS.497 or ERR2221158.contigs.RAST.CDS.506)

73. lactose transport via ABC system (import) (LCTSabc)
   ATP [cytoplasm] + H2O [cytoplasm] + Lactose [extracellular] → ADP [cytoplasm] + H+ [cytoplasm] + Lactose [cytoplasm] + phosphate [cytoplasm]
   Genes: ERR2221158.contigs.RAST.CDS.3458 and ERR2221158.contigs.RAST.CDS.3457 and unknown gene

74. L-cysteate transport via ABC system (LCYSTabc)
   L-cysteate(1-) [extracellular] + ATP [cytoplasm] + H2O [cytoplasm] → L-cysteate(1-) [cytoplasm] + ADP [cytoplasm] + H+ [cytoplasm] + phosphate [cytoplasm]
   Genes: (ERR2221158.contigs.RAST.CDS.497 or ERR2221158.contigs.RAST.CDS.506) and unknown gene and ERR2221158.contigs.RAST.CDS.505

75. L-leucine transport via ABC system (LEUabc)
   ATP [cytoplasm] + H2O [cytoplasm] + L-leucine [extracellular] → ADP [cytoplasm] + H+ [cytoplasm] + L-leucine [cytoplasm] + phosphate [cytoplasm]
   Genes: ERR2221158.contigs.RAST.CDS.2786 or ERR2221158.contigs.RAST.CDS.2790 or ERR2221158.contigs.RAST.CDS.2788 or ERR2221158.contigs.RAST.CDS.3115 or ERR2221158.contigs.RAST.CDS.2787 or ERR2221158.contigs.RAST.CDS.2789

76. L-leucine reversible transport via proton symport (LEUt2r)
   H+ [extracellular] + L-leucine [extracellular] ⇌ H+ [cytoplasm] + L-leucine [cytoplasm]
   Genes: ERR2221158.contigs.RAST.CDS.5068 or ERR2221158.contigs.RAST.CDS.5069

77. L-lysine transport out via proton antiport reversible (LYSt3r)
   H+ [extracellular] + L-lysine [cytoplasm] ⇌ H+ [cytoplasm] + L-lysine [extracellular]
   Genes: ERR2221158.contigs.RAST.CDS.4087

78. maltohexaose transport via ABC system (MALTHXabc)
   ATP [cytoplasm] + H2O [cytoplasm] + Maltohexaose [extracellular] → ADP [cytoplasm] + H+ [cytoplasm] + Maltohexaose [cytoplasm] + phosphate [cytoplasm]
   Genes: ERR2221158.contigs.RAST.CDS.238 or ERR2221158.contigs.RAST.CDS.4359 or ERR2221158.contigs.RAST.CDS.3385 or ERR2221158.contigs.RAST.CDS.4790 or ERR2221158.contigs.RAST.CDS.569 or ERR2221158.contigs.RAST.CDS.1649 or ERR2221158.contigs.RAST.CDS.360 or ERR2221158.contigs.RAST.CDS.1500 or ERR2221158.contigs.RAST.CDS.1987 or ERR2221158.contigs.RAST.CDS.4296 or ERR2221158.contigs.RAST.CDS.341 or ERR2221158.contigs.RAST.CDS.1318 or ERR2221158.contigs.RAST.CDS.14 or ERR2221158.contigs.RAST.CDS.3490 or ERR2221158.contigs.RAST.CDS.4247

79. Maltotriose transport via ABC system (MALTTRabc), EC 3.6.3
   ATP [cytoplasm] + H2O [cytoplasm] + maltotriose [extracellular] → ADP [cytoplasm] + H+ [cytoplasm] + maltotriose [cytoplasm] + phosphate [cytoplasm]
   Genes: (ERR2221158.contigs.RAST.CDS.3490 or ERR2221158.contigs.RAST.CDS.4247 or ERR2221158.contigs.RAST.CDS.14) and ERR2221158.contigs.RAST.CDS.1318 and (ERR2221158.contigs.RAST.CDS.238 or ERR2221158.contigs.RAST.CDS.4359) and (ERR2221158.contigs.RAST.CDS.3385 or ERR2221158.contigs.RAST.CDS.4790 or ERR2221158.contigs.RAST.CDS.1649 or ERR2221158.contigs.RAST.CDS.569 or ERR2221158.contigs.RAST.CDS.341 or ERR2221158.contigs.RAST.CDS.1987 or ERR2221158.contigs.RAST.CDS.4296 or ERR2221158.contigs.RAST.CDS.360 or ERR2221158.contigs.RAST.CDS.1500)

80. maltose transport via ABC system (MALTabc), EC 3.6.3.19
   ATP [cytoplasm] + H2O [cytoplasm] + Maltose [extracellular] → ADP [cytoplasm] + H+ [cytoplasm] + Maltose [cytoplasm] + phosphate [cytoplasm]
   Genes: ERR2221158.contigs.RAST.CDS.1318 or ((ERR2221158.contigs.RAST.CDS.3437 or ERR2221158.contigs.RAST.CDS.2089) and ERR2221158.contigs.RAST.CDS.4701 and (ERR2221158.contigs.RAST.CDS.5003 or ERR2221158.contigs.RAST.CDS.2090 or ERR2221158.contigs.RAST.CDS.3438)) or ERR2221158.contigs.RAST.CDS.1633 or ERR2221158.contigs.RAST.CDS.1318 or (unknown gene and ERR2221158.contigs.RAST.CDS.3457 and ERR2221158.contigs.RAST.CDS.3458) or ((ERR2221158.contigs.RAST.CDS.14 or ERR2221158.contigs.RAST.CDS.4247 or ERR2221158.contigs.RAST.CDS.3490) and (ERR2221158.contigs.RAST.CDS.238 or ERR2221158.contigs.RAST.CDS.4359) and (ERR2221158.contigs.RAST.CDS.1649 or ERR2221158.contigs.RAST.CDS.569 or ERR2221158.contigs.RAST.CDS.341 or ERR2221158.contigs.RAST.CDS.4296 or ERR2221158.contigs.RAST.CDS.1987 or ERR2221158.contigs.RAST.CDS.1500 or ERR2221158.contigs.RAST.CDS.360 or ERR2221158.contigs.RAST.CDS.3385 or ERR2221158.contigs.RAST.CDS.4790))

81. maltose transport via PEP:Pyr PTS (MALTpts)
   Maltose [extracellular] + Phosphoenolpyruvate [cytoplasm] → Maltose 6-phosphate [cytoplasm] + Pyruvate [cytoplasm]
   Genes: (ERR2221158.contigs.RAST.CDS.919 or ERR2221158.contigs.RAST.CDS.2355 or ERR2221158.contigs.RAST.CDS.804) and ERR2221158.contigs.RAST.CDS.2354 and unknown genes

82. D-mannose transport via PEP:Pyr PTS (MANpts)
   D-Mannose [extracellular] + Phosphoenolpyruvate [cytoplasm] → D-Mannose 6-phosphate [cytoplasm] + Pyruvate [cytoplasm]
   Genes: ERR2221158.contigs.RAST.CDS.1417 or (ERR2221158.contigs.RAST.CDS.1418 and ERR2221158.contigs.RAST.CDS.1421 and ERR2221158.contigs.RAST.CDS.1419 and (ERR2221158.contigs.RAST.CDS.2355 or ERR2221158.contigs.RAST.CDS.919 or ERR2221158.contigs.RAST.CDS.804) and ERR2221158.contigs.RAST.CDS.2354)

83. L-methionyl-L-alanine transport via ABC system (METALAabc)
   ATP [cytoplasm] + H2O [cytoplasm] + L-methionyl-L-alanine [extracellular] → ADP [cytoplasm] + H+ [cytoplasm] + L-methionyl-L-alanine [cytoplasm] + phosphate [cytoplasm]
   Genes: ERR2221158.contigs.RAST.CDS.3991 or ERR2221158.contigs.RAST.CDS.968 or ERR2221158.contigs.RAST.CDS.863 or ERR2221158.contigs.RAST.CDS.969 or ERR2221158.contigs.RAST.CDS.864 or ERR2221158.contigs.RAST.CDS.3992 or ERR2221158.contigs.RAST.CDS.972 or ERR2221158.contigs.RAST.CDS.1268 or ERR2221158.contigs.RAST.CDS.3792 or ERR2221158.contigs.RAST.CDS.3996 or ERR2221158.contigs.RAST.CDS.3601 or ERR2221158.contigs.RAST.CDS.865 or ERR2221158.contigs.RAST.CDS.3600

84. L-methionine reversible transport via proton symport (METt2r)
   H+ [extracellular] + L-methionine [extracellular] ⇌ H+ [cytoplasm] + L-methionine [cytoplasm]

85. Menaquinone secretion (menaquinone 7) (MK7te)
   Menaquinone 7 [extracellular] → Menaquinone 7 [cytoplasm]

86. mannitol transport via PEP:Pyr PTS (MNLpts)
   D-Mannitol [extracellular] + Phosphoenolpyruvate [cytoplasm] → D-Mannitol 1-phosphate [cytoplasm] + Pyruvate [cytoplasm]
   Genes: unknown gene and ERR2221158.contigs.RAST.CDS.2354 and unknown genes and (ERR2221158.contigs.RAST.CDS.804 or ERR2221158.contigs.RAST.CDS.919 or ERR2221158.contigs.RAST.CDS.2355)

87. manganese transport in via proton symport (MNt2)
   H+ [extracellular] + Mn2+ [extracellular] → H+ [cytoplasm] + Mn2+ [cytoplasm]

88. MOPS transport via ABC system (MOPSabc)
   ATP [cytoplasm] + H2O [cytoplasm] + 3-(n-Morpholino)Propanesulfonic Acid [extracellular] → ADP [cytoplasm] + H+ [cytoplasm] + 3-(n-Morpholino)Propanesulfonic Acid [cytoplasm] + phosphate [cytoplasm]
   Genes: (ERR2221158.contigs.RAST.CDS.506 or ERR2221158.contigs.RAST.CDS.497) and unknown gene and ERR2221158.contigs.RAST.CDS.505

89. methanesulfonate transport via ABC system (periplasm) (MSO3abc)
   ATP [cytoplasm] + H2O [cytoplasm] + methanesulfonate [extracellular] → ADP [cytoplasm] + H+ [cytoplasm] + methanesulfonate [cytoplasm] + phosphate [cytoplasm]
   Genes: ERR2221158.contigs.RAST.CDS.505 and unknown gene and (ERR2221158.contigs.RAST.CDS.506 or ERR2221158.contigs.RAST.CDS.497)

90. Sodium Proton Antiporter (H:Na Is 1:1) (NAt3_1)
   H+ [extracellular] + Sodium [cytoplasm] ⇌ H+ [cytoplasm] + Sodium [extracellular]
   Genes: ERR2221158.contigs.RAST.CDS.2069 or (unknown gene and ERR2221158.contigs.RAST.CDS.2069)

91. Transport of Ammonium ion (NH4tb), EC 3.2.1.18
   Ammonium [extracellular] ⇌ Ammonium [cytoplasm]

92. O2 transport in via diffusion (O2t5i)
   O2 [extracellular] → O2 [cytoplasm]

93. Octadecanoate transport via proton symport (OCDCAt2)
   H+ [extracellular] + octadecanoate (n-C18:0) [extracellular] → H+ [cytoplasm] + octadecanoate (n-C18:0) [cytoplasm]

94. Lead (Pb+2) ABC transporter (PBt)
   ATP [cytoplasm] + H2O [cytoplasm] + Lead [cytoplasm] → ADP [cytoplasm] + H+ [cytoplasm] + Lead [extracellular] + phosphate [cytoplasm]
   Genes: ERR2221158.contigs.RAST.CDS.1481 or ERR2221158.contigs.RAST.CDS.2559 or ERR2221158.contigs.RAST.CDS.1483 or ERR2221158.contigs.RAST.CDS.820 or ERR2221158.contigs.RAST.CDS.599 or ERR2221158.contigs.RAST.CDS.177

95. L-phenylalanine reversible transport via proton symport (PHEt2r)
   H+ [extracellular] + L-phenylalanine [extracellular] ⇌ H+ [cytoplasm] + L-phenylalanine [cytoplasm]

96. phosphate transport via ABC system (PIabc), EC 3.6.3.27
   ATP [cytoplasm] + H2O [cytoplasm] + phosphate [extracellular] → ADP [cytoplasm] + H+ [cytoplasm] + 2 phosphate [cytoplasm]
   Genes: ERR2221158.contigs.RAST.CDS.1814 and ERR2221158.contigs.RAST.CDS.1817 and ERR2221158.contigs.RAST.CDS.1816 and ERR2221158.contigs.RAST.CDS.1815

97. PIt7ir
   3 Sodium [extracellular] + phosphate [extracellular] → 3 Sodium [cytoplasm] + phosphate [cytoplasm]
   Genes: ERR2221158.contigs.RAST.CDS.3896 or ERR2221158.contigs.RAST.CDS.2710 or ERR2221158.contigs.RAST.CDS.1808

98. Pantothenate transport via ECF transporter (PNTOabc)
   ATP [cytoplasm] + H2O [cytoplasm] + (R)-Pantothenate [extracellular] → ADP [cytoplasm] + H+ [cytoplasm] + phosphate [cytoplasm] + (R)-Pantothenate [cytoplasm]

99. L-proline transport via ABC system (PROabc)
   ATP [cytoplasm] + H2O [cytoplasm] + L-proline [extracellular] → ADP [cytoplasm] + H+ [cytoplasm] + phosphate [cytoplasm] + L-proline [cytoplasm]
   Genes: ERR2221158.contigs.RAST.CDS.3224 or ERR2221158.contigs.RAST.CDS.3223 or ERR2221158.contigs.RAST.CDS.3225

100. Putrescine-ABC transport (PTRCabc), EC 3.6.3.31
   ATP [cytoplasm] + H2O [cytoplasm] + Putrescine [extracellular] → ADP [cytoplasm] + H+ [cytoplasm] + phosphate [cytoplasm] + Putrescine [cytoplasm]
   Genes: unknown genes and ERR2221158.contigs.RAST.CDS.3101 and ERR2221158.contigs.RAST.CDS.3100 and unknown genes and (ERR2221158.contigs.RAST.CDS.3099 or ERR2221158.contigs.RAST.CDS.3183)

101. riboflavin transport in via proton symport reversible (RIBFLVt2r)
   H+ [extracellular] + Riboflavin [extracellular] ⇌ H+ [cytoplasm] + Riboflavin [cytoplasm]
   Genes: ERR2221158.contigs.RAST.CDS.186

102. salicin transport via PEP:Pyr PTS (SALCpts)
   Phosphoenolpyruvate [cytoplasm] + Salicin [extracellular] → Pyruvate [cytoplasm] + Salicin 6-phosphate [cytoplasm]
   Genes: (ERR2221158.contigs.RAST.CDS.807 or ERR2221158.contigs.RAST.CDS.4915 or ERR2221158.contigs.RAST.CDS.1149) and ERR2221158.contigs.RAST.CDS.2354 and (ERR2221158.contigs.RAST.CDS.807 or ERR2221158.contigs.RAST.CDS.4915 or ERR2221158.contigs.RAST.CDS.1149) and (ERR2221158.contigs.RAST.CDS.804 or ERR2221158.contigs.RAST.CDS.2355 or ERR2221158.contigs.RAST.CDS.919) and (ERR2221158.contigs.RAST.CDS.1149 or ERR2221158.contigs.RAST.CDS.4915 or ERR2221158.contigs.RAST.CDS.807)

103. D sorbitol transport via PEPPyr PTS (SBTpts)
   Phosphoenolpyruvate [cytoplasm] + D-glucitol [extracellular] → Pyruvate [cytoplasm] + D-Sorbitol 6-phosphate [cytoplasm]
   Genes: (ERR2221158.contigs.RAST.CDS.804 or ERR2221158.contigs.RAST.CDS.919 or ERR2221158.contigs.RAST.CDS.2355) and unknown genes and ERR2221158.contigs.RAST.CDS.2354 and unknown gene

104. Siroheme transport via ABC system (SHEMEabc)
   ATP [cytoplasm] + H2O [cytoplasm] + Siroheme [extracellular] → ADP [cytoplasm] + H+ [cytoplasm] + phosphate [cytoplasm] + Siroheme [cytoplasm]

105. sulfate transport in via proton symport (SO4t2)
   H+ [extracellular] + sulfate [extracellular] ⇌ H+ [cytoplasm] + sulfate [cytoplasm]

106. spermidine transport via ABC system (SPMDabc), EC 3.6.3.31
   ATP [cytoplasm] + H2O [cytoplasm] + Spermidine [extracellular] → ADP [cytoplasm] + H+ [cytoplasm] + phosphate [cytoplasm] + Spermidine [cytoplasm]
   Genes: unknown gene and (ERR2221158.contigs.RAST.CDS.3183 or ERR2221158.contigs.RAST.CDS.3099) and unknown gene and ERR2221158.contigs.RAST.CDS.3100 and ERR2221158.contigs.RAST.CDS.3101 and unknown genes

107. succinate transport via proton symport (SUCCt2r)
   H+ [extracellular] + Succinate [extracellular] ⇌ H+ [cytoplasm] + Succinate [cytoplasm]

108. sucrose transport via PEP:Pyr PTS (SUCpts), EC 2.7.1.69
   Phosphoenolpyruvate [cytoplasm] + Sucrose [extracellular] → Pyruvate [cytoplasm] + Sucrose 6-phosphate [cytoplasm]
   Genes: ERR2221158.contigs.RAST.CDS.2354 and ERR2221158.contigs.RAST.CDS.1763 and (ERR2221158.contigs.RAST.CDS.2355 or ERR2221158.contigs.RAST.CDS.919 or ERR2221158.contigs.RAST.CDS.804) and ERR2221158.contigs.RAST.CDS.1763

109. sulfoacetate transport via ABC system (SULFACabc)
   ATP [cytoplasm] + H2O [cytoplasm] + sulfoacetate [extracellular] → ADP [cytoplasm] + H+ [cytoplasm] + phosphate [cytoplasm] + sulfoacetate [cytoplasm]
   Genes: (ERR2221158.contigs.RAST.CDS.506 or ERR2221158.contigs.RAST.CDS.497) and unknown gene and ERR2221158.contigs.RAST.CDS.505

110. taurine transport via ABC system (TAURabc), EC 3.6.3.36
   ATP [cytoplasm] + H2O [cytoplasm] + Taurine [extracellular] → ADP [cytoplasm] + H+ [cytoplasm] + phosphate [cytoplasm] + Taurine [cytoplasm]
   Genes: ERR2221158.contigs.RAST.CDS.505 and unknown gene and (ERR2221158.contigs.RAST.CDS.497 or ERR2221158.contigs.RAST.CDS.506)

111. Thiamine Transport in via Proton Antiport (THMt3)
   H+ [cytoplasm] + Thiamin [extracellular] ⇌ H+ [extracellular] + Thiamin [cytoplasm]
   Genes: ERR2221158.contigs.RAST.CDS.1209 or ERR2221158.contigs.RAST.CDS.3367

112. trehalose transport via PEP:Pyr PTS (TREpts), EC 2.7.1.69
   Phosphoenolpyruvate [cytoplasm] + Trehalose [extracellular] → Pyruvate [cytoplasm] + alpha,alpha-Trehalose 6-phosphate [cytoplasm]
   Genes: ERR2221158.contigs.RAST.CDS.147 and ERR2221158.contigs.RAST.CDS.2354 and ERR2221158.contigs.RAST.CDS.147 and (ERR2221158.contigs.RAST.CDS.804 or ERR2221158.contigs.RAST.CDS.2355 or ERR2221158.contigs.RAST.CDS.919)

113. Tetradecanoate transport via proton symport (TTDCAt2)
   H+ [extracellular] + tetradecanoate (n-C14:0) [extracellular] → H+ [cytoplasm] + tetradecanoate (n-C14:0) [cytoplasm]

114. L-tyrosine reversible transport via proton symport (TYRt2r)
   H+ [extracellular] + L-tyrosine [extracellular] ⇌ H+ [cytoplasm] + L-tyrosine [cytoplasm]

115. uracil transport in via proton symport (URAt2)
   H+ [extracellular] + uracil [extracellular] → H+ [cytoplasm] + uracil [cytoplasm]
   Genes: ERR2221158.contigs.RAST.CDS.3367 or ERR2221158.contigs.RAST.CDS.1209 or ERR2221158.contigs.RAST.CDS.3966

116. L-valine transport via ABC system (VALabc)
   ATP [cytoplasm] + H2O [cytoplasm] + L-valine [extracellular] → ADP [cytoplasm] + H+ [cytoplasm] + phosphate [cytoplasm] + L-valine [cytoplasm]
   Genes: ERR2221158.contigs.RAST.CDS.2786 or ERR2221158.contigs.RAST.CDS.2790 or ERR2221158.contigs.RAST.CDS.2788 or ERR2221158.contigs.RAST.CDS.3115 or ERR2221158.contigs.RAST.CDS.2787 or ERR2221158.contigs.RAST.CDS.2789

117. L-valine reversible transport via proton symport (VALt2r)
   H+ [extracellular] + L-valine [extracellular] ⇌ H+ [cytoplasm] + L-valine [cytoplasm]
   Genes: ERR2221158.contigs.RAST.CDS.5069 or ERR2221158.contigs.RAST.CDS.5068

118. xanthine transport in via proton symport (XANt2)
   H+ [extracellular] + Xanthine [extracellular] → H+ [cytoplasm] + Xanthine [cytoplasm]
   Genes: ERR2221158.contigs.RAST.CDS.2506

119. D-Xylose Reversible Transport (XYLt)
   aldehydo-D-xylose [extracellular] ⇌ aldehydo-D-xylose [cytoplasm]
   Genes: ERR2221158.contigs.RAST.CDS.3399

120. zinc transport via ABC system (ZNabc), EC 3.6.3.5
   ATP [cytoplasm] + H2O [cytoplasm] + Zinc [extracellular] → ADP [cytoplasm] + H+ [cytoplasm] + phosphate [cytoplasm] + Zinc [cytoplasm]
   Genes: ERR2221158.contigs.RAST.CDS.2462 and ERR2221158.contigs.RAST.CDS.2461 and ERR2221158.contigs.RAST.CDS.2460

121. Major Facilitator (Mfs) Tcdb:2.A.18.6.3 (r1144)
   L-glutamate [extracellular] + Sodium [extracellular] → L-glutamate [cytoplasm] + Sodium [cytoplasm]
   Genes: ERR2221158.contigs.RAST.CDS.251 or ERR2221158.contigs.RAST.CDS.4999 or ERR2221158.contigs.RAST.CDS.889 or ERR2221158.contigs.RAST.CDS.5124

122. Y+Lat2 Utilized Transport (r1667)
   L-arginine [extracellular] + Ornithine [cytoplasm] ⇌ L-arginine [cytoplasm] + Ornithine [extracellular]
   Genes: ERR2221158.contigs.RAST.CDS.4880

123. Major Facilitator(MFS) TCDB:2.A.1.14.6 (r2137)
   Chloride [extracellular] ⇌ Chloride [cytoplasm]
   Genes: ERR2221158.contigs.RAST.CDS.5148 or ERR2221158.contigs.RAST.CDS.1576

124. Copper transport via ABC system (Cuabc), EC 3.6.3.4
   ATP [cytoplasm] + Cu2+ [extracellular] + H2O [cytoplasm] → ADP [cytoplasm] + Cu2+ [cytoplasm] + H+ [cytoplasm] + phosphate [cytoplasm]
   Genes: ERR2221158.contigs.RAST.CDS.820 or ERR2221158.contigs.RAST.CDS.599 or ERR2221158.contigs.RAST.CDS.177 or ERR2221158.contigs.RAST.CDS.2559 or ERR2221158.contigs.RAST.CDS.1481 or ERR2221158.contigs.RAST.CDS.1483

125. Copper export via ATPase (Cut1), EC 3.6.3, 3.6.3.4
   ATP [cytoplasm] + Cu2+ [cytoplasm] + H2O [cytoplasm] → ADP [cytoplasm] + Cu2+ [extracellular] + H+ [cytoplasm] + phosphate [cytoplasm]
   Genes: ERR2221158.contigs.RAST.CDS.820 or ERR2221158.contigs.RAST.CDS.177 or ERR2221158.contigs.RAST.CDS.599 or ERR2221158.contigs.RAST.CDS.2559 or ERR2221158.contigs.RAST.CDS.1481 or ERR2221158.contigs.RAST.CDS.1483

126. H+/K+ Gastric/Non-Gastric P-ATPase And ABC ATPase (HKt), EC 3.6.3.10, 3.6.3.12
   ATP [cytoplasm] + H2O [cytoplasm] + potassium [extracellular] → ADP [cytoplasm] + H+ [extracellular] + potassium [cytoplasm] + phosphate [cytoplasm]
   Genes: ERR2221158.contigs.RAST.CDS.4020 or ERR2221158.contigs.RAST.CDS.4021 or ERR2221158.contigs.RAST.CDS.4019

127. potassium transport via uniport reversible (facilitated diffusion) (Kt1r)
   potassium [extracellular] ⇌ potassium [cytoplasm]

128. potassium proton antiporter irreversible (Kt3)
   H+ [extracellular] + potassium [cytoplasm] → H+ [cytoplasm] + potassium [extracellular]
   Genes: ERR2221158.contigs.RAST.CDS.2018 or ERR2221158.contigs.RAST.CDS.1011 or ERR2221158.contigs.RAST.CDS.4604 or ERR2221158.contigs.RAST.CDS.874 or ERR2221158.contigs.RAST.CDS.875 or ERR2221158.contigs.RAST.CDS.1012 or ERR2221158.contigs.RAST.CDS.2017 or ERR2221158.contigs.RAST.CDS.4605

129. magnesium transport via ABC system (MG2abc), EC 3.6.3.2
   ATP [cytoplasm] + H2O [cytoplasm] + magnesium [extracellular] → ADP [cytoplasm] + H+ [cytoplasm] + magnesium [cytoplasm] + phosphate [cytoplasm]

130. magnesium transport in/out via permease (no H+) (MGt5)
   magnesium [cytoplasm] ⇌ magnesium [extracellular]
   Genes: ERR2221158.contigs.RAST.CDS.2266

131. D-ribose transport out via ABC system (RIBABCte)
   ATP [cytoplasm] + H2O [cytoplasm] + D-ribose [cytoplasm] → ADP [cytoplasm] + H+ [cytoplasm] + phosphate [cytoplasm] + D-ribose [extracellular]
   Genes: ERR2221158.contigs.RAST.CDS.2201 and (ERR2221158.contigs.RAST.CDS.2203 or ERR2221158.contigs.RAST.CDS.1567 or ERR2221158.contigs.RAST.CDS.2347 or ERR2221158.contigs.RAST.CDS.2261 or ERR2221158.contigs.RAST.CDS.909 or ERR2221158.contigs.RAST.CDS.1468 or ERR2221158.contigs.RAST.CDS.1539 or ERR2221158.contigs.RAST.CDS.1948 or ERR2221158.contigs.RAST.CDS.2541 or ERR2221158.contigs.RAST.CDS.4364 or ERR2221158.contigs.RAST.CDS.3211 or ERR2221158.contigs.RAST.CDS.1312 or ERR2221158.contigs.RAST.CDS.3728 or ERR2221158.contigs.RAST.CDS.1565 or ERR2221158.contigs.RAST.CDS.823 or ERR2221158.contigs.RAST.CDS.3413 or ERR2221158.contigs.RAST.CDS.4433 or ERR2221158.contigs.RAST.CDS.1573 or ERR2221158.contigs.RAST.CDS.1847 or ERR2221158.contigs.RAST.CDS.391 or ERR2221158.contigs.RAST.CDS.3715 or ERR2221158.contigs.RAST.CDS.3042 or ERR2221158.contigs.RAST.CDS.2348) and ERR2221158.contigs.RAST.CDS.2483 and (ERR2221158.contigs.RAST.CDS.824 or ERR2221158.contigs.RAST.CDS.1538 or ERR2221158.contigs.RAST.CDS.1572 or ERR2221158.contigs.RAST.CDS.3406 or ERR2221158.contigs.RAST.CDS.2202 or ERR2221158.contigs.RAST.CDS.1950 or ERR2221158.contigs.RAST.CDS.414 or ERR2221158.contigs.RAST.CDS.3714 or ERR2221158.contigs.RAST.CDS.2346 or ERR2221158.contigs.RAST.CDS.2260 or ERR2221158.contigs.RAST.CDS.1311 or ERR2221158.contigs.RAST.CDS.3727 or ERR2221158.contigs.RAST.CDS.3628 or ERR2221158.contigs.RAST.CDS.642 or ERR2221158.contigs.RAST.CDS.2864 or ERR2221158.contigs.RAST.CDS.1469 or ERR2221158.contigs.RAST.CDS.4434 or ERR2221158.contigs.RAST.CDS.4366 or ERR2221158.contigs.RAST.CDS.2318 or ERR2221158.contigs.RAST.CDS.3043 or ERR2221158.contigs.RAST.CDS.1346 or ERR2221158.contigs.RAST.CDS.3412 or ERR2221158.contigs.RAST.CDS.720 or ERR2221158.contigs.RAST.CDS.2633 or ERR2221158.contigs.RAST.CDS.1848 or ERR2221158.contigs.RAST.CDS.3210 or ERR2221158.contigs.RAST.CDS.2540 or ERR2221158.contigs.RAST.CDS.392)

132. D-ribose transport via ABC system (RIBabc), EC 3.6.3.17
   ATP [cytoplasm] + H2O [cytoplasm] + D-ribose [extracellular] → ADP [cytoplasm] + H+ [cytoplasm] + phosphate [cytoplasm] + D-ribose [cytoplasm]
   Genes: ERR2221158.contigs.RAST.CDS.2201 and ERR2221158.contigs.RAST.CDS.2483 and (ERR2221158.contigs.RAST.CDS.3211 or ERR2221158.contigs.RAST.CDS.4364 or ERR2221158.contigs.RAST.CDS.1312 or ERR2221158.contigs.RAST.CDS.2203 or ERR2221158.contigs.RAST.CDS.1567 or ERR2221158.contigs.RAST.CDS.2261 or ERR2221158.contigs.RAST.CDS.2347 or ERR2221158.contigs.RAST.CDS.1948 or ERR2221158.contigs.RAST.CDS.1539 or ERR2221158.contigs.RAST.CDS.2541 or ERR2221158.contigs.RAST.CDS.909 or ERR2221158.contigs.RAST.CDS.1468 or ERR2221158.contigs.RAST.CDS.3715 or ERR2221158.contigs.RAST.CDS.3042 or ERR2221158.contigs.RAST.CDS.2348 or ERR2221158.contigs.RAST.CDS.823 or ERR2221158.contigs.RAST.CDS.3413 or ERR2221158.contigs.RAST.CDS.1565 or ERR2221158.contigs.RAST.CDS.3728 or ERR2221158.contigs.RAST.CDS.391 or ERR2221158.contigs.RAST.CDS.1847 or ERR2221158.contigs.RAST.CDS.1573 or ERR2221158.contigs.RAST.CDS.4433) and (ERR2221158.contigs.RAST.CDS.3406 or ERR2221158.contigs.RAST.CDS.2202 or ERR2221158.contigs.RAST.CDS.824 or ERR2221158.contigs.RAST.CDS.1538 or ERR2221158.contigs.RAST.CDS.1572 or ERR2221158.contigs.RAST.CDS.2864 or ERR2221158.contigs.RAST.CDS.3628 or ERR2221158.contigs.RAST.CDS.642 or ERR2221158.contigs.RAST.CDS.2346 or ERR2221158.contigs.RAST.CDS.3714 or ERR2221158.contigs.RAST.CDS.414 or ERR2221158.contigs.RAST.CDS.2260 or ERR2221158.contigs.RAST.CDS.3727 or ERR2221158.contigs.RAST.CDS.1311 or ERR2221158.contigs.RAST.CDS.1950 or ERR2221158.contigs.RAST.CDS.3043 or ERR2221158.contigs.RAST.CDS.2318 or ERR2221158.contigs.RAST.CDS.4366 or ERR2221158.contigs.RAST.CDS.4434 or ERR2221158.contigs.RAST.CDS.1469 or ERR2221158.contigs.RAST.CDS.1848 or ERR2221158.contigs.RAST.CDS.3210 or ERR2221158.contigs.RAST.CDS.2540 or ERR2221158.contigs.RAST.CDS.392 or ERR2221158.contigs.RAST.CDS.720 or ERR2221158.contigs.RAST.CDS.2633 or ERR2221158.contigs.RAST.CDS.3412 or ERR2221158.contigs.RAST.CDS.1346)